A KEGG organism pathway
Organism: Cronobacter malonaticus CMCC45402 (Prokaryotes > Bacteria > Enterobacteria > Cronobacter)
The steps and any description are KEGG's general ones. This genome's genes are matched to them by orthology.

Reaction sequence 1 (genes listed for only part of it):
1. Tetrahydrofolate <=> 5,10-Methylenetetrahydrofolate. 5,10-Methylenetetrahydrofolate + Glycine + H2O <=> Tetrahydrofolate + L-Serine (R00945, EC 2.1.2.1). Catalysed by glycine hydroxymethyltransferase: P262_01434.
2. 5,10-Methylenetetrahydrofolate <=> 5,10-Methenyltetrahydrofolate. 5,10-Methylenetetrahydrofolate + NADP+ <=> 5,10-Methenyltetrahydrofolate + NADPH (R01220, EC 1.5.1.5). Catalysed by methylenetetrahydrofolate dehydrogenase (NADP+) / methenyltetrahydrofolate cyclohydrolase: P262_04112.
3. 5,10-Methenyltetrahydrofolate <=> 10-Formyltetrahydrofolate. 5,10-Methenyltetrahydrofolate + H2O <=> 10-Formyltetrahydrofolate + H+ (R01655, EC 3.5.4.9). Catalysed by methylenetetrahydrofolate dehydrogenase (NADP+) / methenyltetrahydrofolate cyclohydrolase: P262_04112.
4. 10-Formyltetrahydrofolate <=> Tetrahydrofolate. Reaction R00943. No gene is listed for this step.

Further reactions:
* 5-Methyltetrahydrofolate <=> Tetrahydrofolate. 5-Methyltetrahydrofolate + L-Homocysteine <=> Tetrahydrofolate + L-Methionine (R00946, EC 2.1.1.13). Catalysed by 5-methyltetrahydrofolate--homocysteine methyltransferase: P262_00543.
* Tetrahydrofolate <=> 5,10-Methylenetetrahydrofolate. [Protein]-S8-aminomethyldihydrolipoyllysine + Tetrahydrofolate <=> Dihydrolipoylprotein + 5,10-Methylenetetrahydrofolate + Ammonia (R04125, EC 2.1.2.10). Catalysed by glycine cleavage system T protein (aminomethyltransferase): P262_01037.
* 5,10-Methylenetetrahydrofolate <=> Dihydrofolate. dUMP + 5,10-Methylenetetrahydrofolate <=> Dihydrofolate + dTMP (R02101, EC 2.1.1.45). Catalysed by thymidylate synthase: P262_01113.
* Dihydrofolate <=> Tetrahydrofolate. Tetrahydrofolate + NAD+ <=> Dihydrofolate + NADH + H+ (R00936, EC 1.5.1.3). Catalysed by dihydrofolate reductase: P262_04848; dihydromonapterin reductase / dihydrofolate reductase: P262_03083.
* Dihydrofolate <=> Tetrahydrofolate. Tetrahydrofolate + NADP+ <=> Dihydrofolate + NADPH + H+ (R00939, EC 1.5.1.3). Catalysed by dihydrofolate reductase: P262_04848; dihydromonapterin reductase / dihydrofolate reductase: P262_03083.
* 5,10-Methylenetetrahydrofolate => 5-Methyltetrahydrofolate. 5-Methyltetrahydrofolate + NAD+ <=> 5,10-Methylenetetrahydrofolate + NADH + H+ (R07168, EC 1.5.1.54). Catalysed by methylenetetrahydrofolate reductase (NADH): P262_00211.
* 5,10-Methenyltetrahydrofolate => Folinic acid. Folinic acid <=> 5,10-Methenyltetrahydrofolate + H2O (R02300, EC 2.1.2.10). Catalysed by glycine cleavage system T protein (aminomethyltransferase): P262_01037.
* Folinic acid => 5,10-Methenyltetrahydrofolate. ATP + Folinic acid + H+ <=> ADP + Orthophosphate + 5,10-Methenyltetrahydrofolate (R02301, EC 6.3.3.2). Catalysed by 5-formyltetrahydrofolate cyclo-ligase: P262_01028.
* 5,10-Methenyltetrahydrofolate => Tetrahydrofolate. 5'-Phosphoribosylglycinamide + 5,10-Methenyltetrahydrofolate + H2O <=> 5'-Phosphoribosyl-N-formylglycinamide + Tetrahydrofolate (R04326, EC 2.1.2.2). Catalysed by phosphoribosylglycinamide formyltransferase 1: P262_01499.
* 10-Formyltetrahydrofolate => Tetrahydrofolate. 10-Formyltetrahydrofolate + H2O <=> Formate + Tetrahydrofolate (R00944, EC 3.5.1.10). Catalysed by formyltetrahydrofolate deformylase: P262_02516.
* 10-Formyltetrahydrofolate => Tetrahydrofolate. L-Methionyl-tRNA + 10-Formyltetrahydrofolate <=> Tetrahydrofolate + N-Formylmethionyl-tRNA (R03940, EC 2.1.2.9). Catalysed by methionyl-tRNA formyltransferase: P262_00521.
* 10-Formyltetrahydrofolate <=> Tetrahydrofolate. 10-Formyltetrahydrofolate + 5'-Phosphoribosylglycinamide <=> Tetrahydrofolate + 5'-Phosphoribosyl-N-formylglycinamide (R04325, EC 2.1.2.2). Catalysed by phosphoribosylglycinamide formyltransferase 1: P262_01499.
* 10-Formyltetrahydrofolate <=> Tetrahydrofolate. 10-Formyltetrahydrofolate + 1-(5'-Phosphoribosyl)-5-amino-4-imidazolecarboxamide <=> Tetrahydrofolate + 1-(5'-Phosphoribosyl)-5-formamido-4-imidazolecarboxamide (R04560, EC 2.1.2.3). Catalysed by phosphoribosylaminoimidazolecarboxamide formyltransferase / IMP cyclohydrolase: P262_05375.
* Folate => Tetrahydrofolate. Tetrahydrofolate + 2 NAD+ <=> Folate + 2 NADH + 2 H+ (R00937, EC 1.5.1.3). Catalysed by dihydrofolate reductase: P262_04848.
* Folate => Tetrahydrofolate. Tetrahydrofolate + 2 NADP+ <=> Folate + 2 NADPH + 2 H+ (R00940, EC 1.5.1.3). Catalysed by dihydrofolate reductase: P262_04848.
* Folate <=> Dihydrofolate. Dihydrofolate + NAD+ <=> Folate + NADH + H+ (R02235, EC 1.5.1.3). Catalysed by dihydrofolate reductase: P262_04848.
* Folate <=> Dihydrofolate. Dihydrofolate + NADP+ <=> Folate + NADPH + H+ (R02236, EC 1.5.1.3). Catalysed by dihydrofolate reductase: P262_04848.

The pathway described above: One carbon pool by folate - Cronobacter malonaticus CMCC45402
KEGG pathway csi00670
Class: Metabolism > Metabolism of cofactors and vitamins

Modules complete in this genome:
* Tetrahydrofolate biosynthesis, GTP => THF (M00126)
* Cysteine biosynthesis, homocysteine + serine => cysteine (M00338)
* Betaine biosynthesis, choline => betaine (M00555)
* Glycine cleavage system (M00621)
